Phenylalanine, tyrosine and tryptophan biosynthesis in an organism or community that the file does not name
Subsystem of bin_101 (msysbio/microbetag), a genome-scale metabolic model of an organism or community that the file does not name. It holds 4 reactions and 2 genes.
The model file names no subsystems; reactions are grouped by the subsystem or pathway that their identifiers have in BiGG, VMH, KEGG or MetaCyc, so a group may be only a fragment of its pathway.

1. Prephenate transaminase
   L-Glutamate + H+ + Prephenate <-> L-Arogenate + 2-Oxoglutarate  (cytosol)

2. L-Arogenate hydro-lyase, EC 4.2.1.51, 4.2.1.91
   L-Arogenate -> CO2 + H2O + L-Phenylalanine  (cytosol)
   Genes: c_000000004947_16872_17612__

3. Quinate dehydrogenase  NADP
   NADP+ + Quinate <-> 3-Dehydroquinate + H+ + NADPH  (cytosol)

4. SKDH_1
   3-Dehydroshikimate + H+ + NADH -> NAD+ + Shikimate  (cytosol)
   Genes: c_000000013109_15000_15857__